AGORA 1.03 Clostridium difficile NAP08, a genome-scale metabolic model of Clostridium difficile NAP08: subsystems with one or two reactions

- L-allysine => H2O + H+ + 1-piperideine-6-carboxylate in the cytosol. 2-Aminoadipate 6-semialdehyde (EC 1.2.1.31, 1.4.1.18), no gene assigned.
Subsystem: Tropane, piperidine and pyridine alkaloid biosynthesis

- 4-Aminobutanal + H2O + NAD+ => 4-Aminobutanoate + 2 H+ + NADH in the cytosol. Aminobutyraldehyde Dehydrogenase (EC 1.2.1.-, 1.2.1.19, 1.2.1.3), encoded by 525259.3.peg.18.
- 4-Aminobutanal + H2O + NADP+ <=> 4-Aminobutanoate + 2 H+ + NADPH in the cytosol. 4-Aminobutyraldehyde:nad[c]+ oxidoreductase, encoded by 525259.3.peg.18.
Subsystem: beta-Alanine metabolism

- (2-Aminoethyl)phosphonate + pyruvate => L-alanine + Phosphonoacetaldehyde in the cytosol. 2 aminoethylphosphonate pyruvate transaminase, encoded by 525259.3.peg.1332.
Subsystem: Phosphonate and phosphinate metabolism

- Carbamate + 2 H+ <=> CO2 + Ammonium in the cytosol. carbamate hydro-lyase, no gene assigned.
Subsystem: Nitrogen metabolism

- dTTP + D-Glucose 1-phosphate + H+ => dTDP-glucose(2-) + Diphosphate in the cytosol. Glucose-1-Phosphate Thymidylyltransferase (EC 2.7.7.24), encoded by 525259.3.peg.3289.
- dTDP-glucose(2-) => dTDP-4-dehydro-6-deoxy-alpha-D-glucose(2-) + H2O in the cytosol. DTDPglucose 4, 6-Dehydratase (EC 4.2.1.46), encoded by 525259.3.peg.3291.
Subsystem: Nucleotide sugar metabolism

- L-Glutamyl-tRNA(Glu) + H+ + NADPH => L-Glutamate 1-semialdehyde + NADP+ + tRNA (Glu) in the cytosol. glutamyl-tRNA reductase (EC 1.2.1.70), no gene assigned.
- ATP + L-glutamate(1-) + tRNA (Glu) => AMP + L-Glutamyl-tRNA(Glu) + Diphosphate in the cytosol. Glutamyl-tRNA synthetase (EC 6.1.1, 6.1.1.17, 6.1.1.24), encoded by 525259.3.peg.3413.
Subsystem: tRNA Charging

- GTP + H2O => 7,8-dihydroneopterin 3-triphosphate(4-) + Formate + H+ in the cytosol. GTP Cyclohydrolase I (EC 3.5.4.16), encoded by 525259.3.peg.2836.
Subsystem: Tetrahydrobiopterin metabolism

- CO2 + H2O <=> H+ + Bicarbonate in the cytosol. Carboxylic Acid Dissociation, encoded by 525259.3.peg.11.
Subsystem: Miscellaneous

- H2O + Isochorismate => 2,3-Dihydro-2,3-dihydroxybenzoate + pyruvate in the cytosol. isochorismatase (EC 3.3.2.1), encoded by 525259.3.peg.3089.
- Isochorismate => pyruvate + Salicylic acid, o-Hydroxybenzoic acid in the cytosol. Isochorismate pyruvate-lyase (salicylate-forming), encoded by 525259.3.peg.3315.
Subsystem: Biosynthesis of siderophore group nonribosomal peptides

- cis,cis-Muconate + H+ <=> mucolactone in the cytosol. muconate cycloisomerase (EC 5.5.1.1), encoded by 525259.3.peg.2776.
Subsystem: Benzoate degradation

- 2-Methylnaphthalene + Fumarate => Naphthyl-2-methyl-succinic acid in the cytosol. Spore photoproduct lyase (EC 4.1.99.-), encoded by 525259.3.peg.3315.
Subsystem: Naphthalene degradation

- H2O + Diphosphate => H+ + 2 phosphate in the cytosol. Inorganic Diphosphatase (EC 3.6.1.1), encoded by 525259.3.peg.1999.
Subsystem: Oxidative phosphorylation

- H2O + Raffinose => D-Fructose + Melibiose in the cytosol. raffinose hydrolyzing enzyme (EC 3.2.1.26), encoded by 525259.3.peg.542 and 525259.3.peg.543.
Subsystem: Plant polysaccharide degradation

- ATP + Lipoate <=> lipoyl-AMP(1-) + Diphosphate in the cytosol. RE1944 (EC 2.7.7.63, 6.3.1.20), encoded by 525259.3.peg.1768 or 525259.3.peg.2433 or 525259.3.peg.3418.
Subsystem: Lipoate metabolism

- 5-Hydroxyisourate + H2O <=> (R)-Allantoin + CO2 in the cytosol. RE3351C, no gene assigned.
- H2O + Peptide-L-methionine + Oxidized thioredoxin <=> Peptide-L-methionine (R)-S-oxide + Reduced thioredoxin in the cytosol. Peptide-methionine thioredoxin-disulfide S-oxidoreductase, encoded by 525259.3.peg.58.
Subsystem: Others

- ATP + H2O + Selenide => AMP + phosphate + Selenophosphate in the cytosol. Selenophosphate Synthase (EC 2.7.9.3), encoded by 525259.3.peg.831.
Subsystem: Selenoamino acid metabolism

- dTDP-4-dehydro-6-deoxy-L-mannose(2-) + H+ + NADPH <=> dTDP-L-rhamnose + NADP+ in the cytosol. dTDP-4-dehydrorhamnose reductase, reversible, encoded by 525259.3.peg.3288.
Subsystem: Lipopolysaccharide biosynthesis

- Hydrogen peroxide + Reduced thioredoxin => 2 H2O + Oxidized thioredoxin in the cytosol. hydrogen peroxide reductase (thioredoxin) (EC 1.11.1.15, 1.11.1.16), encoded by 525259.3.peg.1211 or 525259.3.peg.2468 or 525259.3.peg.986.
Subsystem: ROS detoxification

- ATP + D-glycerate => 3-Phospho-D-glycerate + ADP + H+ in the cytosol. ATP:(R)-Glycerate 3-Phosphotransferase Ec:2.7.1.31, no gene assigned.
Subsystem: Unassigned